Peptidoglycan biosynthesis in Streptococcus pyogenes STAB902
Subsystem of 1437007.3 (emmamglass/Bacterial_Pathogens_GENRE_Database), a genome-scale metabolic model of Streptococcus pyogenes STAB902. It holds 11 reactions and 17 genes.
The model file names no subsystems; reactions are grouped by the subsystem or pathway that their identifiers have in BiGG, VMH, KEGG or MetaCyc, so a group may be only a fragment of its pathway.
The model names genes by KEGG entries, such as spg:SpyM3_0284. These are probably homologs, not this organism's own genes.

1. Udp-N-Acetylmuramoyl-L-Alanyl-D-Glutamate:L-Lysine Gamma-Ligase (Adp-Forming) (rxn02009_c), EC 6.3.2.7
   L-Lysine + UDP-N-acetylmuramoyl-L-alanyl-D-glutamate + ATP → UDP-N-acetylmuramoyl-L-alanyl-D-glutamyl-L-lysine + ADP + Phosphate + H+  (cytosol)
   Genes: spg:SpyM3_0284

2. Udp-N-Acetylmuramoyl-L-Alanyl-D-Glutamyl-L-Lysine:Alanyl-D-Alanine Ligase (Adp-Forming) (rxn03140_c), EC 6.3.2.10
   ATP + Ala-Ala + UDP-N-acetylmuramoyl-L-alanyl-D-glutamyl-L-lysine ⇌ UDP-N-acetylmuramoyl-L-alanyl-D-glutamyl-L-lysyl-D-alanyl-D-alanine + ADP + Phosphate + H+  (cytosol)
   Genes: slac:SKTS_14590 or halk:CUU95_12670 or spg:SpyM3_1083

3. [Poly-N-Acetyl-D-Glucosaminyl-(1->4)-(N-Acetyl-D-Muramoylpentapeptide)]-Diphosphoundecaprenol:[N-Acetyl-D-Glucosaminyl-(1->4)-N-Acetyl-D-Muramoylpentapeptide]-Diphosphoundecaprenol Polysaccharidetransferase (rxn06718_c), EC 2.4.1.129
   Bactoprenyl diphosphate → Undecaprenyl-diphospho-N-acetylmuramoyl--N-acetylglucosamine-L-ala-D-glu-meso-2-6-diaminopimeloyl-D-ala-D-ala  (cytosol)
   Genes: salj:SMD11_3465 or marj:MARI_23560 or dps:DP2417 or dol:Dole_0908 or cpy:Cphy_1337

4. Udp-N-Acetyl-D-Glucosamine:Undecaprenyl-Diphospho-N-Acetylmuramoyl-L-Alanyl-Gamma-D-Glutamyl-Meso-2,6-Diaminopimeloyl-D-Alanyl-D-Alanine 4-Beta-N-Acetylglucosaminlytransferase (rxn03408_c), EC 2.4.1.227
   Undecaprenyl-diphospho-N-acetylmuramoyl-L-alanyl-D-glutamyl-meso-2-6-diaminopimeloyl-D-alanyl-D-alanine + UDP-N-acetylglucosamine ⇌ Undecaprenyl-diphospho-N-acetylmuramoyl--N-acetylglucosamine-L-ala-D-glu-meso-2-6-diaminopimeloyl-D-ala-D-ala + UDP  (cytosol)
   Genes: spg:SpyM3_1175

5. Undecaprenyl-diphosphate phosphohydrolase (rxn03901_c), EC 3.6.1.27
   Bactoprenyl diphosphate + H2O → Phosphate + 2 H+ + Undecaprenylphosphate  (cytosol)
   Genes: spy:SPy_0374 or spy:SPy_0280

6. Udpmurac(Oyl-L-Ala-D-Gamma-Glu-L-Lys-D-Ala-D-Ala):Undecaprenyl-Phosphate Phospho-N-Acetylmuramoyl-Pentapeptide-Transferase (rxn03903_c), EC 2.7.8.13
   UDPMurAc(oyl-L-Ala-D-gamma-Glu-L-Lys-D-Ala-D-Ala) + Undecaprenylphosphate ⇌ MurAc(oyl-L-Ala-D-gamma-Glu-L-Lys-D-Ala-D-Ala)-diphospho- undecaprenol + UMP  (cytosol)
   Genes: spg:SpyM3_1400

7. Udp-N-Acetylmuramoyl-L-Alanyl-Gamma-D-Glutamyl-Meso-2,6-Diaminopimeloyl-D-Alanyl-D-Alanine:Undecaprenyl-Phosphate Phospho-N-Acetylmuramoyl-Pentapeptide-Transferase (rxn03904_c), EC 2.7.8.13
   Undecaprenylphosphate + UDP-N-acetylmuramoyl-L-alanyl-D-glutamyl-6-carboxy-L-lysyl-D-alanyl- D-alanine ⇌ UMP + Undecaprenyl-diphospho-N-acetylmuramoyl-L-alanyl-D-glutamyl-meso-2-6-diaminopimeloyl-D-alanyl-D-alanine  (cytosol)
   Genes: spg:SpyM3_1400

8. Udp-N-Acetyl-D-Glucosamine:N-Acetyl-Alpha-D-Muramyl(Oyl-L-Ala-Gamma-D-Glu-L-Lys-D-Ala-D-Ala)-Diphosphoundecaprenol 4-Beta-N-Acetylglucosaminlytransferase (rxn03933_c), EC 2.4.1.227
   MurAc(oyl-L-Ala-D-gamma-Glu-L-Lys-D-Ala-D-Ala)-diphospho- undecaprenol + UDP-N-acetylglucosamine ⇌ UDP + Undecaprenyl-diphospho-N-acetylmuramoyl-(N-acetylglucosamine)-L-alanyl-gamma-D-glutamyl-L-lysyl-D-alanyl-D-alanine  (cytosol)
   Genes: spg:SpyM3_1175

9. L-alanyl-tRNA:undecaprenyl-diphospho-N-acetylmuramoyl-(N-acetylglucosamine)-L-alanyl-gamma-D-glutamyl-L-lysyl-D-alanyl-D-alanine N6-alanyltransferase (rxn13996_c), EC 2.3.2.10
   Undecaprenyl-diphospho-N-acetylmuramoyl-(N-acetylglucosamine)-L-alanyl-gamma-D-glutamyl-L-lysyl-D-alanyl-D-alanine + L-Alanyl-tRNA ⇌ Undecaprenyl-diphospho-N-acetylmuramoyl-(N-acetylglucosamine)-L-alanyl-gamma-D-glutamyl-L-lysyl-(L-alanyl)-D-alanyl-D-alanine + tRNA(Ala) + H+  (cytosol)
   Genes: sps:SPs1420 or spg:SpyM3_0846

10. L-alanyl-tRNA:undecaprenyl-diphospho-N-acetylmuramoyl-(N-acetylglucosamine)-L-alanyl-gamma-D-glutamyl-L-lysyl-(L-alanyl)-D-alanyl-D-alanine alanyltransferase (rxn14219_c), EC 2.3.2.-
   L-Alanyl-tRNA + Undecaprenyl-diphospho-N-acetylmuramoyl-(N-acetylglucosamine)-L-alanyl-gamma-D-glutamyl-L-lysyl-(L-alanyl)-D-alanyl-D-alanine ⇌ Undecaprenyl-diphospho-N-acetylmuramoyl-(N-acetylglucosamine)-L-alanyl-gamma-D-glutamyl-L-lysyl-(L-alanyl-L-alanyl)-D-alanyl-D-alanine + H+ + tRNA(Ala)  (cytosol)
   Genes: spg:SpyM3_0434

11. ATP:undecaprenol phosphotransferase (rxn03900_c), EC 2.7.1.66
   Undecaprenol + ATP → ADP + H+ + Undecaprenylphosphate  (cytosol)
   Genes: spy:SPy_0475

Genes: sps:SPs1420, spg:SpyM3_0846, spg:SpyM3_0284, slac:SKTS_14590, halk:CUU95_12670, spg:SpyM3_1083, salj:SMD11_3465, marj:MARI_23560, dps:DP2417, dol:Dole_0908, cpy:Cphy_1337, spg:SpyM3_0434, spg:SpyM3_1175, spg:SpyM3_1400, spy:SPy_0374, spy:SPy_0280, spy:SPy_0475